One subsystem of AGORA2 Salmonella bongori NCTC 12419, a genome-scale metabolic model of Salmonella bongori NCTC 12419, version 2.01: 19 reactions and 26 genes.

1. aconitase (half-reaction A, Citrate hydro-lyase), EC 4.2.1.3
   Citrate ⇌ cis-Aconitate + H2O  (cytosol)
   Genes: (acnB [SBG_RS00765] or SBG_RS21220) or ((acnA [SBG_RS08080] or SBG_RS21220) and acnA [SBG_RS08080])
   MetaNetX MNXR443

2. aconitase (half-reaction B, Isocitrate hydro-lyase), EC 4.2.1.3
   cis-Aconitate + H2O ⇌ Isocitrate  (cytosol)
   Genes: (SBG_RS21220 or acnB [SBG_RS00765]) or (acnA [SBG_RS08080] and (SBG_RS21220 or acnA [SBG_RS08080]))
   MetaNetX MNXR30609

3. Isocitrate lyase, EC 4.1.3.1
   Isocitrate → glyoxylate + Succinate  (cytosol)
   Genes: aceA [SBG_RS19130]
   MetaNetX MNXR31733

4. succinate dehydrogenase, EC 1.3.5.2
   FAD + Succinate ⇌ FADH2 + Fumarate  (cytosol)
   Genes: sdhC [SBG_RS03265] or sdhD [SBG_RS03270] or ((frdA [SBG_RS19875] or sdhA [SBG_RS03275]) and (sdhB [SBG_RS03280] or frdB [SBG_RS19870]) and unknown gene) or frdD [SBG_RS19860] or frdC [SBG_RS19865]
   MetaNetX MNXR82874

5. fumarate reductase, EC 1.3.99.1
   Fumarate + Menaquinol 8 → Menaquinone 8 + Succinate  (cytosol)
   Genes: (sdhA [SBG_RS03275] or frdA [SBG_RS19875]) or (sdhD [SBG_RS03270] and sdhC [SBG_RS03265] and frdC [SBG_RS19865] and unknown genes and frdD [SBG_RS19860]) or ((frdB [SBG_RS19870] or sdhB [SBG_RS03280]) and (frdA [SBG_RS19875] or sdhA [SBG_RS03275]))
   MetaNetX MNXR26704

6. succinate dehydrogenase (irreversible), EC 1.3.5.2
   Ubiquinone-8 + Succinate → Fumarate + Ubiquinol-8  (cytosol)
   Genes: (frdA [SBG_RS19875] or sdhA [SBG_RS03275]) or (unknown gene and frdD [SBG_RS19860] and sdhD [SBG_RS03270] and sdhC [SBG_RS03265] and frdC [SBG_RS19865] and unknown gene) or ((sdhB [SBG_RS03280] or frdB [SBG_RS19870]) and (sdhA [SBG_RS03275] or frdA [SBG_RS19875]))
   MetaNetX MNXR69008

7. fumarate reductase, EC 1.3.99.1
   2-Demethylmenaquinol 8 + Fumarate → 2-Demethylmenaquinone 8 + Succinate  (cytosol)
   Genes: (frdA [SBG_RS19875] or sdhA [SBG_RS03275]) or (unknown gene and sdhD [SBG_RS03270] and sdhC [SBG_RS03265] and frdC [SBG_RS19865] and frdD [SBG_RS19860] and unknown gene) or ((sdhA [SBG_RS03275] or frdA [SBG_RS19875]) and (sdhB [SBG_RS03280] or frdB [SBG_RS19870]))
   MetaNetX MNXR69006

8. succinyl-CoA synthetase (ADP-forming), EC 6.2.1.5
   ATP + CoA + Succinate ⇌ ADP + phosphate + Succinyl-CoA  (cytosol)
   Genes: sucD [SBG_RS03300] and sucC [SBG_RS03295]
   MetaNetX MNXR4958

9. succinyl-CoA:enzyme N6-(dihydrolipoyl)lysine S-succinyltransferase, irreversible
   dihydrolipoamide + Succinyl-CoA → S-Succinyldihydrolipoamide + CoA  (cytosol)
   Genes: odhB [SBG_RS03290]

10. 3-Carboxy-1-hydroxypropyl-ThPP:lipoamide, EC 1.2.4.2
   3-Carboxy-1-hydroxypropyl-ThPP + lipoamide ⇌ S-Succinyldihydrolipoamide + Thiamine diphosphate  (cytosol)
   Genes: sucA [SBG_RS03285]
   MetaNetX MNXR79613

11. 2-oxoglutarate dehydrogenase, EC 1.2.4.2
   2-Oxoglutarate + H+ + Thiamine diphosphate → 3-Carboxy-1-hydroxypropyl-ThPP + CO2  (cytosol)
   Genes: sucA [SBG_RS03285]
   MetaNetX MNXR70375

12. fumarate reductase, EC 1.3.99.1
   Fumarate + Ubiquinol-8 → Ubiquinone-8 + Succinate  (cytosol)

13. Fumarase, EC 4.2.1.2
   Fumarate + H2O ⇌ L-malate  (cytosol)
   Genes: fumB [SBG_RS06715] or fumA [SBG_RS19595] or fumC [SBG_RS06720]
   Rhea 12463; KEGG R01082; MetaNetX MNXR99705

14. Malate Dehydrogenase, EC 1.1.1.299, 1.1.1.37
   L-malate + NAD+ ⇌ H+ + NADH + Oxaloacetate  (cytosol)
   Genes: mdh [SBG_RS15420]
   Rhea 21435; KEGG R00342; MetaNetX MNXR101439

15. Oxaloacetate synthase, reversible, EC 2.3.3.1, 2.3.3.3, 4.1.3.7
   Citrate + CoA + H+ ⇌ Acetyl-CoA + H2O + Oxaloacetate  (cytosol)
   Genes: SBG_RS03255
   MetaNetX MNXR1298

16. phosphoenolpyruvate carboxykinase, EC 4.1.1.49
   ATP + Oxaloacetate → ADP + CO2 + Phosphoenolpyruvate  (cytosol)
   Genes: pckA [SBG_RS16130]

17. malic enzyme (NAD), EC 1.1.1.38
   L-malate + NAD+ → CO2 + NADH + Pyruvate  (cytosol)
   Genes: SBG_RS07190
   MetaNetX MNXR3470

18. Citrate Lyase, EC 4.1.3.6
   Citrate → Acetate + Oxaloacetate  (cytosol)
   Genes: citE [SBG_RS02745] or citF [SBG_RS02740] or citD [SBG_RS02750]
   Rhea 10763; KEGG R00362; MetaNetX MNXR96731

19. succinate dehyrdogenase, EC 1.3.99.1
   FADH2 + Ubiquinone-8 ⇌ FAD + Ubiquinol-8  (cytosol)
   Genes: ((sdhA [SBG_RS03275] or frdA [SBG_RS19875]) and (frdB [SBG_RS19870] or sdhB [SBG_RS03280])) or sdhC [SBG_RS03265] or sdhD [SBG_RS03270]
   MetaNetX MNXR84240

Genes: sucA, acnB, SBG_RS21220, acnA, citE, citF, citD, sdhA, frdA, sdhD, sdhC, frdC, frdD, frdB, sdhB, fumB, fumA, fumC, aceA, mdh, SBG_RS07190, SBG_RS03255, pckA, sucD, sucC, odhB

Subsystem: Citric acid cycle